A KEGG organism pathway
Organism: Urbifossiella limnaea (Prokaryotes > Bacteria > Planctomycetota > Urbifossiella)
The steps and any description are KEGG's general ones. This genome's genes are matched to them by orthology.
Only part of this genome's gene assignments is listed here. (part 7 of 7)

## Further reactions
Molybdoenzyme molybdenum cofactor <=> Guanylyl molybdenum cofactor. Molybdoenzyme molybdenum cofactor + GTP <=> Guanylyl molybdenum cofactor + Diphosphate (R11581, EC 2.7.7.77). Catalysed by molybdenum cofactor guanylyltransferase: mobA (ETAA1_30510).
Dopamine <=> 3,4-Dihydroxyphenylacetaldehyde. Dopamine + H2O + Oxygen <=> 3,4-Dihydroxyphenylacetaldehyde + Ammonia + Hydrogen peroxide (R04300, EC 1.4.3.21). Catalysed by primary-amine oxidase: maoI.
5-Oxoproline <=> L-Glutamate. ATP + 5-Oxoproline + 2 H2O <=> ADP + Orthophosphate + L-Glutamate (R00251, EC 3.5.2.9). Catalysed by 5-oxoprolinase (ATP-hydrolysing) subunit A: ETAA1_03020; 5-oxoprolinase (ATP-hydrolysing) subunit B: kipI (ETAA1_09680); 5-oxoprolinase (ATP-hydrolysing) subunit C: kipA (ETAA1_03030).
Propanoate <=> Propanoyl-CoA. ATP + Propanoate + CoA <=> AMP + Diphosphate + Propanoyl-CoA (R00925, EC 6.2.1.1). Catalysed by acetyl-CoA synthetase: acsA.
Propanoate <=> Propanoyl phosphate. ATP + Propanoate <=> ADP + Propanoyl phosphate (R01353, EC 2.7.2.1). Catalysed by acetate kinase: ackA.
D-Tagatose 6-phosphate <=> D-Tagatose 1,6-bisphosphate. D-Tagatose 6-phosphate + ATP <=> D-Tagatose 1,6-bisphosphate + ADP (R03236, EC 2.7.1.11). Catalysed by 6-phosphofructokinase 1: pfp_2; ATP-dependent phosphofructokinase / diphosphate-dependent phosphofructokinase: pfp_1.
D-Tagatose 1,6-bisphosphate <=> D-Glyceraldehyde 3-phosphate. D-Tagatose 1,6-bisphosphate <=> Glycerone phosphate + D-Glyceraldehyde 3-phosphate (R01069, EC 4.1.2.40). Catalysed by tagatose 1,6-diphosphate aldolase: lacD (ETAA1_34930).
D-Tagatose 6-phosphate <=> D-Tagatose 1,6-bisphosphate. CTP + D-Tagatose 6-phosphate <=> CDP + D-Tagatose 1,6-bisphosphate (R03237, EC 2.7.1.11). Catalysed by 6-phosphofructokinase 1: pfp_2.
D-Tagatose 6-phosphate <=> D-Tagatose 1,6-bisphosphate. UTP + D-Tagatose 6-phosphate <=> UDP + D-Tagatose 1,6-bisphosphate (R03238, EC 2.7.1.11). Catalysed by 6-phosphofructokinase 1: pfp_2.
D-Tagatose 6-phosphate <=> D-Tagatose 1,6-bisphosphate. ITP + D-Tagatose 6-phosphate <=> IDP + D-Tagatose 1,6-bisphosphate (R03239, EC 2.7.1.11). Catalysed by 6-phosphofructokinase 1: pfp_2.
myo-Inositol 4-phosphate <=> myo-Inositol. myo-Inositol 4-phosphate + H2O <=> myo-Inositol + Orthophosphate (R01186, EC 3.1.3.25). Catalysed by myo-inositol-1(or 4)-monophosphatase: suhB_1.
Agmatine <=> N-Carbamoylputrescine. Agmatine + H2O <=> N-Carbamoylputrescine + Ammonia (R01416, EC 3.5.3.12). Catalysed by agmatine deiminase: aguA (ETAA1_44410).
N-Carbamoylputrescine <=> Putrescine. N-Carbamoylputrescine + H2O <=> Putrescine + CO2 + Ammonia (R01152, EC 3.5.1.53). Catalysed by N-carbamoylputrescine amidase: ETAA1_63240.
4-Aminobutyraldehyde <=> 4-Aminobutanoate. 4-Aminobutyraldehyde + NADP+ + H2O <=> 4-Aminobutanoate + NADPH + H+ (R01986, EC 1.2.1.3). Catalysed by aldehyde dehydrogenase (NAD+): aldHT, betB.
4-Aminobutyraldehyde <=> 4-Aminobutanoate. 4-Aminobutyraldehyde + NAD+ + H2O <=> 4-Aminobutanoate + NADH + H+ (R02549, EC 1.2.1.3). Catalysed by aldehyde dehydrogenase (NAD+): aldHT, betB.
N-Methylputrescine <=> 1-Methylpyrrolinium. N-Methylputrescine + Oxygen + H+ <=> 1-Methylpyrrolinium + Hydrogen peroxide + Ammonia (R04027, EC 1.4.3.21). Catalysed by primary-amine oxidase: maoI.
5-Hydroxy-N-formylkynurenine <=> 5-Hydroxykynurenine. 5-Hydroxy-N-formylkynurenine + H2O <=> 5-Hydroxykynurenine + Formate (R04911, EC 3.5.1.9). Catalysed by arylformamidase: ETAA1_02380.
3,4-Dihydroxymandelaldehyde <=> 3,4-Dihydroxyphenylethyleneglycol. 3,4-Dihydroxyphenylethyleneglycol + NAD+ <=> 3,4-Dihydroxymandelaldehyde + NADH + H+ (R04880, EC 1.1.1.1). Catalysed by S-(hydroxymethyl)glutathione dehydrogenase / alcohol dehydrogenase: xylB_1.
Creatinine <=> Creatine. Creatinine + H2O <=> Creatine (R01884, EC 3.5.2.10). Catalysed by creatinine amidohydrolase: crnA_1 (ETAA1_22400), crnA_2 (ETAA1_60210).
L-Glutamate 5-semialdehyde <=> L-Glutamate. L-Glutamate 5-semialdehyde + NAD+ + H2O <=> L-Glutamate + NADH + H+ (R00245, EC 1.2.1.88). Catalysed by RHH-type transcriptional regulator, proline utilization regulon repressor / proline dehydrogenase / delta 1-pyrroline-5-carboxylate dehydrogenase: rocA1.
3'-Phosphoadenylyl sulfate <=> Adenylyl sulfate. 3'-Phosphoadenylyl sulfate + H2O <=> Adenylyl sulfate + Orthophosphate (R00508, EC 3.1.3.7). Catalysed by 3'(2'), 5'-bisphosphate nucleotidase: suhB_2 (ETAA1_35530); bifunctional oligoribonuclease and PAP phosphatase NrnA: ETAA1_10940.
UDP-L-arabinose <=> UDP-L-arabinofuranose (R09009, EC 5.4.99.9). Catalysed by UDP-galactopyranose mutase: rfbD.
sn-Glycerol 3-phosphate <=> Glycerol. ATP + Glycerol <=> ADP + sn-Glycerol 3-phosphate (R00847, EC 2.7.1.30). Catalysed by glycerol kinase: glpK (ETAA1_09950).
sn-Glycerol 3-phosphate <=> Glycerone phosphate. sn-Glycerol 3-phosphate + FAD <=> Glycerone phosphate + FADH2 (R00848, EC 1.1.5.3). Catalysed by glycerol-3-phosphate dehydrogenase: glpD (ETAA1_59070).
1,2-Diacyl-sn-glycerol <=> Phosphatidate. ATP + 1,2-Diacyl-sn-glycerol <=> ADP + Phosphatidate (R02240, EC 2.7.1.107). Catalysed by diacylglycerol kinase (ATP): dagK_1 (ETAA1_29060), dagK_2 (ETAA1_35640).
N-Acetyl-D-glucosamine 6-phosphate <=> D-Glucosamine 6-phosphate. N-Acetyl-D-glucosamine 6-phosphate + H2O <=> D-Glucosamine 6-phosphate + Acetate (R02059, EC 3.5.1.25). Catalysed by N-acetylglucosamine-6-phosphate deacetylase: nagA_2 (ETAA1_45010), nagA_3 (ETAA1_46050).
N-Acetyl-D-glucosamine 6-phosphate <=> N-Acetylmuramic acid 6-phosphate. (R)-Lactate + N-Acetyl-D-glucosamine 6-phosphate <=> N-Acetylmuramic acid 6-phosphate + H2O (R08555, EC 4.2.1.126). Catalysed by N-acetylmuramic acid 6-phosphate etherase: murQ (ETAA1_06590).
Ethanolamine <=> Acetaldehyde. Ethanolamine <=> Acetaldehyde + Ammonia (R00749, EC 4.3.1.7). Catalysed by ethanolamine ammonia-lyase large subunit: eutB (ETAA1_01300); ethanolamine ammonia-lyase small subunit: eutC (ETAA1_54200).
CDP-diacylglycerol <=> Phosphatidylglycerophosphate. CDP-diacylglycerol + sn-Glycerol 3-phosphate <=> CMP + Phosphatidylglycerophosphate (R01801, EC 2.7.8.5). Catalysed by CDP-diacylglycerol---glycerol-3-phosphate 3-phosphatidyltransferase: pgsA (ETAA1_12930).
Cardiolipin <=> Phosphatidylglycerol. 2 Phosphatidylglycerol <=> Cardiolipin + Glycerol (R07390, EC 2.7.8.-). Catalysed by cardiolipin synthase A/B: clsA (ETAA1_24130).
D-Glucose 6-phosphate <=> D-Glucose. ATP + D-Glucose <=> ADP + D-Glucose 6-phosphate (R00299, EC 2.7.1.2). Catalysed by glucokinase: glcK_1, gmuE, glcK_2.
D-Glucose 6-phosphate <=> D-Fructose 6-phosphate (R00771, EC 5.3.1.9). Catalysed by glucose-6-phosphate isomerase: pgi_1, pgi_2.
D-Glucose 6-phosphate <=> 1D-myo-Inositol 3-phosphate (R07324, EC 5.5.1.4). Catalysed by myo-inositol-1-phosphate synthase: ino1 (ETAA1_25630).
Lactosylceramide <=> Lactosylceramide sulfate. Lactosylceramide sulfate + H2O <=> Lactosylceramide + Sulfate (R12961, EC 3.1.6.8). Catalysed by arylsulfatase A: atsA_12, atsA_19.
Glutathione <=> Cys-Gly. Glutathione + H2O <=> Cys-Gly + L-Glutamate (R00494, EC 3.4.19.13). Catalysed by gamma-glutamyltranspeptidase / glutathione hydrolase: ywrD (ETAA1_34130), ggt (ETAA1_50020).
Cys-Gly <=> Glycine + L-Cysteine. Cys-Gly + H2O <=> L-Cysteine + Glycine (R00899, EC 3.4.11.1). Catalysed by leucyl aminopeptidase: pepA (ETAA1_47530).
Glutathione <=> (5-L-Glutamyl)-L-amino acid. Glutathione + L-Amino acid <=> Cys-Gly + (5-L-Glutamyl)-L-amino acid (R01262, EC 2.3.2.2). Catalysed by gamma-glutamyltranspeptidase / glutathione hydrolase: ywrD, ggt.
R-S-Glutathione <=> R-S-Cysteinylglycine. R-S-Glutathione + H2O <=> R-S-Cysteinylglycine + L-Glutamate (R03916, EC 2.3.2.2). Catalysed by gamma-glutamyltranspeptidase / glutathione hydrolase: ywrD, ggt.
R-S-Cysteinylglycine <=> S-Substituted L-cysteine. R-S-Cysteinylglycine + H2O <=> S-Substituted L-cysteine + Glycine (R04951, EC 3.4.11.1). Catalysed by leucyl aminopeptidase: pepA.
Glutathione disulfide <=> Glutathione. Hydrogen peroxide + 2 Glutathione <=> Glutathione disulfide + 2 H2O (R00274, EC 1.11.1.9). Catalysed by glutathione peroxidase: gpx2 (ETAA1_31880), gpx1 (ETAA1_39750).
(R)-Malate <=> Pyruvate. (R)-Malate + NAD+ <=> Pyruvate + CO2 + NADH + H+ (R00215, EC 1.1.1.83). Catalysed by tartrate dehydrogenase/decarboxylase / D-malate dehydrogenase: dmlA (ETAA1_20780).
4-Hydroxy-2-oxoglutarate <=> Glyoxylate. 4-Hydroxy-2-oxoglutarate <=> Pyruvate + Glyoxylate (R00470, EC 4.1.3.42). Catalysed by 2-dehydro-3-deoxyphosphogluconate aldolase / (4S)-4-hydroxy-2-oxoglutarate aldolase: kdgA.
L-Asparagine <=> L-Aspartate. ATP + L-Aspartate + L-Glutamine + H2O <=> AMP + Diphosphate + L-Asparagine + L-Glutamate (R00578, EC 6.3.5.4). Catalysed by asparagine synthase (glutamine-hydrolysing): ETAA1_02940, asnB_1 (ETAA1_58340), asnB_2 (ETAA1_62020).
ITP <=> IDP. ITP + H2O <=> IDP + Orthophosphate (R00719, EC 3.6.1.73). Catalysed by inosine/xanthosine triphosphatase: ETAA1_57680.
ITP <=> IDP. ATP + IDP <=> ADP + ITP (R00722, EC 2.7.4.6). Catalysed by nucleoside-diphosphate kinase: ndk.
Ethanol <=> Acetaldehyde. Ethanol + NADP+ <=> Acetaldehyde + NADPH + H+ (R00746, EC 1.1.1.2). Catalysed by alcohol/geraniol dehydrogenase (NADP+): ahr (ETAA1_48770).
Ethanol <=> Acetaldehyde. Ethanol + NAD+ <=> Acetaldehyde + NADH + H+ (R00754, EC 1.1.1.1). Catalysed by S-(hydroxymethyl)glutathione dehydrogenase / alcohol dehydrogenase: xylB_1.
D-Ribose <=> D-Ribose 5-phosphate. ATP + D-Ribose <=> ADP + D-Ribose 5-phosphate (R01051, EC 2.7.1.15). Catalysed by ribokinase: rbsK (ETAA1_59030).
ADP-ribose <=> D-Ribose 5-phosphate. ADP-ribose + H2O <=> AMP + D-Ribose 5-phosphate (R01054, EC 3.6.1.13, 3.6.1.-). Catalysed by ADP-ribose diphosphatase: nudF (ETAA1_35830).
Acyl-[acyl-carrier protein] <=> trans-2,3-Dehydroacyl-[acyl-carrier protein]. Acyl-[acyl-carrier protein] + NADP+ <=> trans-2,3-Dehydroacyl-[acyl-carrier protein] + NADPH + H+ (R01404, EC 1.3.1.10). Catalysed by enoyl-[acyl-carrier protein] reductase I: fabI.
D-Xylonate <=> 2-Dehydro-3-deoxy-D-xylonate. D-Xylonate <=> 2-Dehydro-3-deoxy-D-xylonate + H2O (R02429, EC 4.2.1.82). Catalysed by xylonate dehydratase: ilvD_1 (ETAA1_41840).
2-Dehydro-3-deoxy-D-xylonate <=> Pyruvate. 2-Dehydro-3-deoxy-D-xylonate <=> Pyruvate + Glycolaldehyde (R01782, EC 4.1.2.28). Catalysed by 2-dehydro-3-deoxy-D-pentonate aldolase: dapA_2 (ETAA1_47670).
D-Xylose <=> D-Xylulose (R01432, EC 5.3.1.5). Catalysed by xylose isomerase: xylA.
Deoxycytidine <=> dCMP. dCMP + H2O <=> Deoxycytidine + Orthophosphate (R01664, EC 3.1.3.5). Catalysed by 5'-nucleotidase: nagD; 5'/3'-nucleotidase: surE_1, surE_2.
Pyridoxal <=> Pyridoxamine. Pyridoxamine + H2O + Oxygen <=> Pyridoxal + Ammonia + Hydrogen peroxide (R01710, EC 1.4.3.5). Catalysed by pyridoxamine 5'-phosphate oxidase: pdxH.
Pyridoxal <=> Pyridoxine. Pyridoxine + Oxygen <=> Pyridoxal + Hydrogen peroxide (R01711, EC 1.4.3.5). Catalysed by pyridoxamine 5'-phosphate oxidase: pdxH.
Imidazole-4-acetaldehyde <=> Imidazole-4-acetate. Imidazole-4-acetaldehyde + NAD+ + H2O <=> Imidazole-4-acetate + NADH + H+ (R04065, EC 1.2.1.3). Catalysed by aldehyde dehydrogenase (NAD+): aldHT, betB.
Nicotinamide-beta-riboside <=> Nicotinamide. Nicotinamide-beta-riboside + Orthophosphate <=> Nicotinamide + alpha-D-Ribose 1-phosphate (R02294, EC 2.4.2.1). Catalysed by purine-nucleoside phosphorylase: punA_1, punA_2.
Nicotinamide-beta-riboside <=> Nicotinamide D-ribonucleotide. Nicotinamide D-ribonucleotide + H2O <=> Nicotinamide-beta-riboside + Orthophosphate (R02323, EC 3.1.3.5). Catalysed by 5'-nucleotidase: nagD; 5'/3'-nucleotidase: surE_1, surE_2.
Nicotinamide D-ribonucleotide <=> NAD+. ATP + Nicotinamide D-ribonucleotide <=> Diphosphate + NAD+ (R00137, EC 2.7.7.18). Catalysed by nicotinate-nucleotide adenylyltransferase: nadD.
2-Dehydro-3-deoxy-L-rhamnonate <=> 2,4-Diketo-3-deoxy-L-fuconate. 2-Dehydro-3-deoxy-L-rhamnonate + NAD+ <=> 2,4-Diketo-3-deoxy-L-fuconate + NADH + H+ (R11339, EC 1.1.1.401). Catalysed by 2-dehydro-3-deoxy-L-rhamnonate dehydrogenase (NAD+): fabG_5 (ETAA1_18450).
Deoxycytidine <=> Deoxyuridine. Deoxycytidine + H2O <=> Deoxyuridine + Ammonia (R02485, EC 3.5.4.5). Catalysed by cytidine deaminase: cdd.
Deoxyuridine <=> dUMP. dUMP + H2O <=> Deoxyuridine + Orthophosphate (R02102, EC 3.1.3.5). Catalysed by 5'-nucleotidase: nagD; 5'/3'-nucleotidase: surE_1, surE_2.
Deoxyuridine <=> Uracil. Deoxyuridine + Orthophosphate <=> Uracil + 2-Deoxy-D-ribose 1-phosphate (R02484, EC 2.4.2.4, 2.4.2.1). Catalysed by thymidine phosphorylase: pdp; purine-nucleoside phosphorylase: punA_1, punA_2.
beta-D-Fructose 6-phosphate <=> alpha-D-Glucose 6-phosphate. alpha-D-Glucose 6-phosphate <=> beta-D-Fructose 6-phosphate (R02740, EC 5.3.1.9). Catalysed by glucose-6-phosphate isomerase: pgi_1, pgi_2.
2-Deoxy-D-ribose 5-phosphate <=> D-Glyceraldehyde 3-phosphate. 2-Deoxy-D-ribose 5-phosphate <=> D-Glyceraldehyde 3-phosphate + Acetaldehyde (R01066, EC 4.1.2.4). Catalysed by deoxyribose-phosphate aldolase: deoC2 (ETAA1_40710).
2-Deoxy-D-ribose 5-phosphate <=> Deoxyribose. 2-Deoxy-D-ribose 5-phosphate + ADP <=> Deoxyribose + ATP (R02750, EC 2.7.1.15). Catalysed by ribokinase: rbsK.
3-Oxoacyl-[acyl-carrier protein] <=> (3R)-3-Hydroxyacyl-[acyl-carrier protein]. (3R)-3-Hydroxyacyl-[acyl-carrier protein] + NADP+ <=> 3-Oxoacyl-[acyl-carrier protein] + NADPH + H+ (R02767, EC 1.1.1.100). Catalysed by 3-oxoacyl-[acyl-carrier protein] reductase: fabG_2, fabG_3, fabG_4, fabG_6, gdhI, fabG_11, fabG_12.
(3R)-3-Hydroxyacyl-[acyl-carrier protein] <=> trans-2,3-Dehydroacyl-[acyl-carrier protein]. (3R)-3-Hydroxyacyl-[acyl-carrier protein] <=> trans-2,3-Dehydroacyl-[acyl-carrier protein] + H2O (R10208, EC 4.2.1.59). Catalysed by 3-hydroxyacyl-[acyl-carrier-protein] dehydratase: fabZ_1, fabZ_2, fabZ_3.
Pantetheine <=> Pantetheine 4'-phosphate. ATP + Pantetheine <=> ADP + Pantetheine 4'-phosphate (R02971, EC 2.7.1.33). Catalysed by type III pantothenate kinase: coaX.
3-Mercaptolactate <=> Mercaptopyruvate. 3-Mercaptolactate + NAD+ <=> Mercaptopyruvate + NADH + H+ (R03104, EC 1.1.1.27). Catalysed by L-lactate dehydrogenase: ldh.
4-Trimethylammoniobutanal <=> 4-Trimethylammoniobutanoate. 4-Trimethylammoniobutanal + NAD+ + H2O <=> 4-Trimethylammoniobutanoate + NADH + H+ (R03283, EC 1.2.1.3). Catalysed by aldehyde dehydrogenase (NAD+): aldHT, betB.
3-Carboxy-cis,cis-muconate <=> 3,4-Dihydroxybenzoate. 3,4-Dihydroxybenzoate + Oxygen <=> 3-Carboxy-cis,cis-muconate (R01631, EC 1.13.11.3). Catalysed by protocatechuate 3,4-dioxygenase, beta subunit: pcaH (ETAA1_00490).
3'-AMP <=> Adenosine. 3'-AMP + H2O <=> Adenosine + Orthophosphate (R01562, EC 3.1.3.6). Catalysed by 5'/3'-nucleotidase: surE_1, surE_2.
3'-UMP <=> Uridine. 3'-UMP + H2O <=> Uridine + Orthophosphate (R01877, EC 3.1.3.6). Catalysed by 5'/3'-nucleotidase: surE_1, surE_2.
Carbamate <=> Carbamoyl phosphate. ATP + Carbamate <=> ADP + Carbamoyl phosphate (R01395, EC 6.3.5.5). Catalysed by carbamoyl-phosphate synthase large subunit: carB; carbamoyl-phosphate synthase small subunit: carA.
D-Allose 6-phosphate <=> D-Allulose 6-phosphate (R09030, EC 5.3.1.6). Catalysed by ribose 5-phosphate isomerase B: rpiB.
L-Selenocysteine <=> L-Alanine + Hydrogen selenide. L-Selenocysteine + Reduced acceptor <=> Hydrogen selenide + L-Alanine + Acceptor (R03599, EC 4.4.1.16). Catalysed by cysteine desulfurase / selenocysteine lyase: csd_3 (ETAA1_08160).
Hydrogen selenide <=> Selenophosphoric acid. ATP + Hydrogen selenide + H2O <=> AMP + Selenophosphoric acid + Orthophosphate (R03595, EC 2.7.9.3). Catalysed by selenide, water dikinase: selD (ETAA1_60040).
Selenophosphoric acid <=> L-Selenocysteinyl-tRNA(Sec). L-Seryl-tRNA(Sec) + Selenophosphoric acid <=> L-Selenocysteinyl-tRNA(Sec) + Orthophosphate (R08219, EC 2.9.1.1). Catalysed by L-seryl-tRNA(Ser) seleniumtransferase: selA (ETAA1_31940).
Aminoacetone <=> Methylglyoxal. Aminoacetone + H2O + Oxygen <=> Methylglyoxal + Ammonia + Hydrogen peroxide (R02529, EC 1.4.3.21). Catalysed by primary-amine oxidase: maoI.
Phylloquinone <=> Phylloquinol. Phylloquinone + NADH + H+ <=> Phylloquinol + NAD+ (R03816, EC 1.6.5.2). Catalysed by NAD(P)H dehydrogenase (quinone): pnpB, fldA_2.
Glutaminyl-tRNA <=> L-Glutamyl-tRNA(Gln). Glutaminyl-tRNA + L-Glutamate + Orthophosphate + ADP <=> L-Glutamyl-tRNA(Gln) + L-Glutamine + ATP + H2O (R03905, EC 6.3.5.7). Catalysed by aspartyl-tRNA(Asn)/glutamyl-tRNA(Gln) amidotransferase subunit A: gatA_3 (ETAA1_52310); aspartyl-tRNA(Asn)/glutamyl-tRNA(Gln) amidotransferase subunit B: gatB (ETAA1_02330); aspartyl-tRNA(Asn)/glutamyl-tRNA(Gln) amidotransferase subunit C: gatC (ETAA1_52300).
3'-CMP <=> Cytidine. 3'-CMP + H2O <=> Cytidine + Orthophosphate (R02370, EC 3.1.3.6). Catalysed by 5'/3'-nucleotidase: surE_1, surE_2.
2-Hydroxyglutarate <=> 2-Hydroxyglutaryl-CoA. Acetyl-CoA + 2-Hydroxyglutarate <=> Acetate + 2-Hydroxyglutaryl-CoA (R04000, EC 2.8.3.12). Catalysed by glutaconate CoA-transferase, subunit A: gctA (ETAA1_23880); glutaconate CoA-transferase, subunit B: catJ (ETAA1_62820).
3-Hydroxyisovaleryl-CoA <=> 3-Methylcrotonyl-CoA. 3-Hydroxyisovaleryl-CoA <=> 3-Methylcrotonyl-CoA + H2O (R04137, EC 4.2.1.17). Catalysed by 3-hydroxyacyl-CoA dehydrogenase / enoyl-CoA hydratase / 3-hydroxybutyryl-CoA epimerase: fadJ_1.
(2S,3S)-3-Hydroxy-2-methylbutanoyl-CoA <=> 2-Methylacetoacetyl-CoA. (2S,3S)-3-Hydroxy-2-methylbutanoyl-CoA + NAD+ <=> 2-Methylacetoacetyl-CoA + NADH + H+ (R04203, EC 1.1.1.35). Catalysed by 3-hydroxyacyl-CoA dehydrogenase / enoyl-CoA hydratase / 3-hydroxybutyryl-CoA epimerase: fadJ_1.
(2S,3S)-3-Hydroxy-2-methylbutanoyl-CoA <=> 2-Methylbut-2-enoyl-CoA. (2S,3S)-3-Hydroxy-2-methylbutanoyl-CoA <=> 2-Methylbut-2-enoyl-CoA + H2O (R04204, EC 4.2.1.17). Catalysed by 3-hydroxyacyl-CoA dehydrogenase / enoyl-CoA hydratase / 3-hydroxybutyryl-CoA epimerase: fadJ_1.
5-Hydroxyindoleacetaldehyde <=> 5-Hydroxyindoleacetate. 5-Hydroxyindoleacetaldehyde + NAD+ + H2O <=> 5-Hydroxyindoleacetate + H+ + NADH (R04903, EC 1.2.1.3). Catalysed by aldehyde dehydrogenase (NAD+): aldHT, betB.
5-Hydroxykynurenamine <=> 5-Hydroxykynurenine. 5-Hydroxykynurenamine + CO2 <=> 5-Hydroxykynurenine (R04909, EC 4.1.1.28). Catalysed by aromatic-L-amino-acid/L-tryptophan decarboxylase: ddc.
Se-Methyl-L-selenocysteine <=> Methaneselenol. Se-Methyl-L-selenocysteine + H2O <=> Pyruvate + Ammonia + Methaneselenol (R09366, EC 4.4.1.1). Catalysed by cystathionine gamma-lyase: metC.
Selenohomocysteine <=> L-Selenomethionine. Selenohomocysteine + 5-Methyltetrahydropteroyltri-L-glutamate <=> L-Selenomethionine + Tetrahydropteroyltri-L-glutamate (R09365, EC 2.1.1.13). Catalysed by 5-methyltetrahydrofolate--homocysteine methyltransferase: metH.
L-Selenomethionine <=> Methaneselenol. L-Selenomethionine + H2O <=> Methaneselenol + Ammonia + 2-Oxobutanoate (R04770, EC 4.4.1.1). Catalysed by cystathionine gamma-lyase: metC.
L-Selenomethionine <=> Selenomethionyl-tRNA(Met). ATP + L-Selenomethionine + tRNA(Met) <=> AMP + Diphosphate + Selenomethionyl-tRNA(Met) (R04773, EC 6.1.1.10). Catalysed by methionyl-tRNA synthetase: metG (ETAA1_12510).
Guanosine 3'-phosphate <=> Guanosine. Guanosine 3'-phosphate + H2O <=> Guanosine + Orthophosphate (R02148, EC 3.1.3.6). Catalysed by 5'/3'-nucleotidase: surE_1, surE_2.
trans-3-Chloroacrylic acid <=> trans-3-Chloroallyl aldehyde. trans-3-Chloroallyl aldehyde + H2O <=> trans-3-Chloroacrylic acid + 2 H+ (R05237, EC 1.2.1.3). Catalysed by aldehyde dehydrogenase (NAD+): aldHT, betB.
trans-3-Chloroallyl aldehyde <=> trans-3-Chloro-2-propene-1-ol. trans-3-Chloro-2-propene-1-ol + NAD+ <=> trans-3-Chloroallyl aldehyde + NADH + H+ (R05233, EC 1.1.1.1). Catalysed by S-(hydroxymethyl)glutathione dehydrogenase / alcohol dehydrogenase: xylB_1.
cis-3-Chloroacrylic acid <=> cis-3-Chloroallyl aldehyde. cis-3-Chloroallyl aldehyde + H2O <=> cis-3-Chloroacrylic acid + 2 H+ (R05238, EC 1.2.1.3). Catalysed by aldehyde dehydrogenase (NAD+): aldHT, betB.
cis-3-Chloroallyl aldehyde <=> cis-3-Chloro-2-propene-1-ol. cis-3-Chloro-2-propene-1-ol + NAD+ <=> cis-3-Chloroallyl aldehyde + NADH + H+ (R05234, EC 1.1.1.1). Catalysed by S-(hydroxymethyl)glutathione dehydrogenase / alcohol dehydrogenase: xylB_1.
Chloroacetic acid <=> Chloroacetaldehyde. Chloroacetaldehyde + NAD+ + H2O <=> Chloroacetic acid + NADH + H+ (R05286, EC 1.2.1.3). Catalysed by aldehyde dehydrogenase (NAD+): aldHT, betB.
cis-2-Chloro-4-carboxymethylenebut-2-en-1,4-olide <=> 2-Chloromaleylacetate. cis-2-Chloro-4-carboxymethylenebut-2-en-1,4-olide + H2O <=> 2-Chloromaleylacetate (R05511, EC 3.1.1.45). Catalysed by carboxymethylenebutenolidase: clcD_2.
(R,R)-Tartaric acid <=> 2-Hydroxy-3-oxosuccinate. (R,R)-Tartaric acid + NAD+ <=> 2-Hydroxy-3-oxosuccinate + NADH + H+ (R06180, EC 1.1.1.93). Catalysed by tartrate dehydrogenase/decarboxylase / D-malate dehydrogenase: dmlA.
15(S)-HPETE <=> Arachidonate. Arachidonate + Oxygen <=> 15(S)-HPETE (R01593, EC 1.13.11.33). Catalysed by arachidonate 15-lipoxygenase: lox (ETAA1_52760).
(R)-Lipoate <=> Lipoyl-AMP. ATP + (R)-Lipoate <=> Diphosphate + Lipoyl-AMP (R07770, EC 6.3.1.20). Catalysed by lipoate---protein ligase: lplA.
4-Fluoromuconolactone <=> 2-Maleylacetate. 4-Fluoromuconolactone + H2O <=> 2-Maleylacetate + Hydrofluoric acid (R08121, EC 3.1.1.45). Catalysed by carboxymethylenebutenolidase: clcD_2.
1D-chiro-Inositol <=> 1-Keto-D-chiro-inositol. 1D-chiro-Inositol + NAD+ <=> 1-Keto-D-chiro-inositol + NADH + H+ (R09951, EC 1.1.1.369). Catalysed by myo-inositol 2-dehydrogenase / D-chiro-inositol 1-dehydrogenase: idhA_1, iolG_4.
1-Keto-D-chiro-inositol <=> 2,4,6/3,5-Pentahydroxycyclohexanone (R09952, EC 5.3.99.11). Catalysed by 2-keto-myo-inositol isomerase: iolI_1 (ETAA1_14240), iolI_2 (ETAA1_35930).
(S)-2-Aminobutanoate <=> 2-Oxobutanoate. (S)-2-Aminobutanoate + 2-Oxoglutarate <=> 2-Oxobutanoate + L-Glutamate (R10991, EC 2.6.1.42). Catalysed by branched-chain amino acid aminotransferase: ilvE_1, ilvE_2, ETAA1_54180.
(R)-Lipoate <=> Enzyme N6-(lipoyl)lysine. ATP + (R)-Lipoate + [Lipoyl-carrier protein]-L-lysine <=> Protein N6-(lipoyl)lysine + AMP + Diphosphate (R11143, EC 6.3.1.20). Catalysed by lipoate---protein ligase: lplA.
Triacylated phosphatidyl-myo-inositol tetramannoside <=> Triacylated phosphatidyl-myo-inositol pentamannoside. beta-D-Mannosylphosphodecaprenol + Triacylated phosphatidyl-myo-inositol tetramannoside <=> Decaprenol phosphate + Triacylated phosphatidyl-myo-inositol pentamannoside (R11997, EC 2.4.1.-). Catalysed by alpha-1,2-mannosyltransferase: ETAA1_25640, pimE (ETAA1_50360).
H. pylori KDO2-lipid IVA <=> Stearoyl-KDO2-lipid IVA. Octadecanoyl-[acyl-carrier protein] + H. pylori KDO2-lipid IVA <=> Stearoyl-KDO2-lipid IVA + Acyl-carrier protein (R12193, EC 2.3.1.-). Catalysed by Kdo2-lipid IVA lauroyltransferase/acyltransferase: htrB_1.
(R)-Lipoate <=> Lipoylprotein. ATP + (R)-Lipoate + Glycine cleavage system H <=> Lipoylprotein + AMP + Diphosphate (R12433, EC 6.3.1.20). Catalysed by lipoate---protein ligase: lplA.
Dihydrolipoate <=> Dihydrolipoyl-AMP. ATP + Dihydrolipoate <=> Dihydrolipoyl-AMP + Diphosphate (R12434). Catalysed by lipoate---protein ligase: lplA.
D-Cysteate <=> Pyruvate. D-Cysteate + H2O <=> Pyruvate + HSO3- + Ammonia (R13759). Catalysed by L-cysteate sulfo-lyase: cuyA.
Acyl-[acyl-carrier protein] + Malonyl-[acyl-carrier protein] <=> 3-Oxoacyl-[acyl-carrier protein] + CO2 + Acyl-carrier protein (R02768, EC 2.3.1.179). Catalysed by 3-oxoacyl-[acyl-carrier-protein] synthase II: fabF_1, fabF_2, fabF_3, fabF_4.

## Other genes on the map
atpB (ETAA1_60100): F-type H+-transporting ATPase subunit a [K02108]
atpF (ETAA1_60120): F-type H+-transporting ATPase subunit b [K02109]
atpE (ETAA1_60110): F-type H+-transporting ATPase subunit c [K02110]
atpA (ETAA1_60140): F-type H+/Na+-transporting ATPase subunit alpha [K02111; EC 7.1.2.2, 7.2.2.1]
atpD (ETAA1_60170): F-type H+/Na+-transporting ATPase subunit beta [K02112; EC 7.1.2.2, 7.2.2.1]
atpH (ETAA1_60130): F-type H+-transporting ATPase subunit delta [K02113]
atpC (ETAA1_60180): F-type H+-transporting ATPase subunit epsilon [K02114]
atpG (ETAA1_60150): F-type H+-transporting ATPase subunit gamma [K02115]
ctaDII (ETAA1_53300): cytochrome c oxidase subunit I [K02274; EC 7.1.1.9]
coxM (ETAA1_53310): cytochrome c oxidase subunit II [K02275; EC 7.1.1.9]
qoxC (ETAA1_53290): cytochrome c oxidase subunit III [K02276; EC 7.1.1.9]
nagB (ETAA1_11160): glucosamine-6-phosphate deaminase [K02564; EC 3.5.99.6]
rfaF_1 (ETAA1_20240): lipopolysaccharide heptosyltransferase I [K02841; EC 2.4.99.23]
rfaF_2 (ETAA1_44340): lipopolysaccharide heptosyltransferase II [K02843; EC 2.4.99.24]
rfaG (ETAA1_44370): UDP-glucose:(heptosyl)LPS alpha-1,3-glucosyltransferase [K02844; EC 2.4.1.-]
dacB (ETAA1_22440): serine-type D-Ala-D-Ala carboxypeptidase (penicillin-binding protein 5/6) [K07258; EC 3.4.16.4]
dac (ETAA1_27270): serine-type D-Ala-D-Ala carboxypeptidase/endopeptidase (penicillin-binding protein 4) [K07259; EC 3.4.16.4, 3.4.21.-]
crtP (ETAA1_31530): diapolycopene oxygenase [K10210; EC 1.14.99.44]

Name of this pathway: Metabolic pathways - Urbifossiella limnaea
KEGG pathway uli01100

## Modules complete in this genome
Lysine biosynthesis, DAP aminotransferase pathway, aspartate => lysine (M00527)
Valine/isoleucine biosynthesis, pyruvate => valine / 2-oxobutanoate => isoleucine (M00019)
Cysteine biosynthesis, serine => cysteine (M00021)
Shikimate pathway, phosphoenolpyruvate + erythrose-4P => chorismate (M00022)
Ornithine biosynthesis, glutamate => ornithine (M00028)
De novo purine biosynthesis, PRPP + glutamine => IMP (M00048)
Adenine ribonucleotide biosynthesis, IMP => ADP,ATP (M00049)
Guanine ribonucleotide biosynthesis, IMP => GDP,GTP (M00050)
Pyrimidine ribonucleotide biosynthesis, UMP => UDP/UTP,CDP/CTP (M00052)
Polyamine biosynthesis, arginine => agmatine => putrescine => spermidine (M00133)
CMP-KDO biosynthesis, ribulose-5P => CMP-KDO (M00063)
ADP-LDmanHep biosynthesis, sedoheptulose-7P => ADP-LDmanHep (M00064)
Cysteine biosynthesis, homocysteine + serine => cysteine (M00338)
NADH:quinone oxidoreductase, prokaryotes (M00144)
Citrate cycle, first carbon oxidation, oxaloacetate => 2-oxoglutarate (M00010)
Citrate cycle, second carbon oxidation, 2-oxoglutarate => oxaloacetate (M00011)
Glycolysis, core module involving three-carbon compounds (M00002)
Pentose phosphate pathway (Pentose phosphate cycle) (M00004)
PRPP biosynthesis, ribose-5P => PRPP (M00005)
Pentose phosphate pathway, oxidative phase, glucose-6P => ribulose-5P (M00006)
NAD biosynthesis, aspartate => quinolinate => NAD (M00115)
Pantothenate biosynthesis, valine/L-aspartate => pantothenate (M00119)
Pentose phosphate pathway, non-oxidative phase, fructose-6P => ribose-5P (M00007)
Citrate cycle (TCA cycle, Krebs cycle) (M00009)
Proline biosynthesis, glutamate => proline (M00015)
Coenzyme A biosynthesis, pantothenate => CoA (M00120)
Heme biosynthesis, plants and bacteria, glutamate => heme (M00121)
Lycopene biosynthesis, geranylgeranyl-PP => lycopene (M00097)
Assimilatory sulfate reduction, sulfate => H2S (M00176)
Cytochrome c oxidase, prokaryotes (M00155)
Glycine cleavage system (M00621)
Assimilatory nitrate reduction, nitrate => ammonia (M00531)
Trehalose biosynthesis, D-glucose-1P => trehalose (M00565)
F-type ATPase, prokaryotes and chloroplasts (M00157)
Fatty acid biosynthesis, initiation (M00082)
Fatty acid biosynthesis, elongation (M00083)
CAM (Crassulacean acid metabolism), dark (M00168)
Pyruvate oxidation, pyruvate => acetyl-CoA (M00307)
Phosphatidylcholine (PC) biosynthesis, PE => PC (M00091)
Phosphatidylethanolamine (PE) biosynthesis, PA => PS => PE (M00093)
Arginine biosynthesis, ornithine => arginine (M00844)
Siroheme biosynthesis, glutamyl-tRNA => siroheme (M00846)
dTDP-L-Rha biosynthesis, Glc-1P => dTDP-L-Rha (M00793)
Glycogen biosynthesis, glucose-1P => glycogen/starch (M00854)
Lipoic acid biosynthesis, plants and bacteria, octanoyl-ACP => dihydrolipoyl-E2/H (M00881)
Molybdenum cofactor biosynthesis, GTP => molybdenum cofactor (M00880)
Proline degradation, proline => glutamate (M00970)
GDP-L-Fuc biosynthesis, GDP-Man => GDP-L-Fuc (M01016)
GDP-DDmanHep biosynthesis, sedoheptulose-7P => GDP-DDmanHep (M01028)
PreQ1 biosynthesis, GTP => 7-Aminomethyl-7-deazaguanine (M00988)
Ornithine-ammonia cycle (M00978)
UDP-Galf biosynthesis, UDP-Glc => UDP-Galf (M01004)
Methylcitrate cycle (M00982)
GDP-Man biosynthesis, Fru-6P => GDP-Man (M01000)
GDP-D-Rha biosynthesis, GDP-Man => GDP-D-Rha (M01018)

## Related pathways
Glycolysis / Gluconeogenesis; Citrate cycle (TCA cycle); Pentose phosphate pathway; Pentose and glucuronate interconversions; Fructose and mannose metabolism; Galactose metabolism; Ascorbate and aldarate metabolism; Fatty acid biosynthesis; Fatty acid degradation; Steroid biosynthesis; Secondary bile acid biosynthesis; Ubiquinone and other terpenoid-quinone biosynthesis; Oxidative phosphorylation; Arginine biosynthesis; Purine metabolism; Pyrimidine metabolism; Alanine, aspartate and glutamate metabolism; Glycine, serine and threonine metabolism; Monobactam biosynthesis; Cysteine and methionine metabolism; Valine, leucine and isoleucine degradation; Valine, leucine and isoleucine biosynthesis; Lysine biosynthesis; Lysine degradation; Penicillin and cephalosporin biosynthesis; Arginine and proline metabolism; Carbapenem biosynthesis; Histidine metabolism; Tyrosine metabolism; Phenylalanine metabolism; Chlorocyclohexane and chlorobenzene degradation; Benzoate degradation; Fluorobenzoate degradation; Tryptophan metabolism; Phenylalanine, tyrosine and tryptophan biosynthesis; Novobiocin biosynthesis; beta-Alanine metabolism; Taurine and hypotaurine metabolism; Selenocompound metabolism; Cyanoamino acid metabolism; D-Amino acid metabolism; Glutathione metabolism; Starch and sucrose metabolism; Other glycan degradation; Amino sugar and nucleotide sugar metabolism; Streptomycin biosynthesis; Polyketide sugar unit biosynthesis; Acarbose and validamycin biosynthesis; Lipopolysaccharide biosynthesis; O-Antigen nucleotide sugar biosynthesis; Exopolysaccharide biosynthesis; Peptidoglycan biosynthesis; Teichoic acid biosynthesis; Glycerolipid metabolism; Inositol phosphate metabolism; Glycerophospholipid metabolism; Sphingolipid metabolism; Pyruvate metabolism; Toluene degradation; Chloroalkane and chloroalkene degradation; Naphthalene degradation; Aminobenzoate degradation; Glyoxylate and dicarboxylate metabolism; Propanoate metabolism; Styrene degradation; Butanoate metabolism; C5-Branched dibasic acid metabolism; One carbon pool by folate; Methane metabolism; Carbon fixation by Calvin cycle; Other carbon fixation pathways; Thiamine metabolism; Riboflavin metabolism; Vitamin B6 metabolism; Nicotinate and nicotinamide metabolism; Pantothenate and CoA biosynthesis; Biotin metabolism; Lipoic acid metabolism; Folate biosynthesis; Porphyrin metabolism; Terpenoid backbone biosynthesis; Carotenoid biosynthesis; Pinene, camphor and geraniol degradation; Sesquiterpenoid and triterpenoid biosynthesis; Nitrogen metabolism; Sulfur metabolism; Caprolactam degradation; Biosynthesis of various plant secondary metabolites; Biosynthesis of unsaturated fatty acids; Biosynthesis of enediyne antibiotics
